Histidine metabolism in Salmonella enterica subsp enterica serovar Agona str 28 O 08
Subsystem of AGORA2 Salmonella enterica subsp enterica serovar Agona str 28 O 08, a genome-scale metabolic model of Salmonella enterica subsp enterica serovar Agona str 28 O 08, version 2.01. It holds 19 reactions and 27 genes.

1. ATP phosphoribosyltransferase (ATPPRT), EC 2.4.2.17
   ATP + 5-Phospho-alpha-D-ribose 1-diphosphate => Diphosphate + 1-(5-Phosphoribosyl)-ATP  (cytosol)
   Genes: 1265615.3.2228_1.peg

2. phosphoribosyl-ATP pyrophosphatase (PRATPP), EC 3.6.1.31
   H2O + 1-(5-Phosphoribosyl)-ATP => H+ + Diphosphate + 1-(5-Phosphoribosyl)-AMP  (cytosol)
   Genes: 1265615.3.2221_5_4.peg

3. phosphoribosyl-AMP cyclohydrolase (PRAMPC), EC 3.5.4.19
   H2O + 1-(5-Phosphoribosyl)-AMP => 1-(5-Phosphoribosyl)-5-[(5-phosphoribosylamino)methylideneamino]imidazole-4-carboxamide  (cytosol)
   Genes: 1265615.3.2221_5_4.peg

4. 1-(5-phosphoribosyl)-5-[(5-phosphoribosylamino)methylideneamino)imidazole-4-carboxamide isomerase (PRMICI), EC 5.3.1.16
   1-(5-Phosphoribosyl)-5-[(5-phosphoribosylamino)methylideneamino]imidazole-4-carboxamide <=> 5-[(5-phospho-1-deoxyribulos-1-ylamino)methylideneamino]-1-(5-phosphoribosyl)imidazole-4-carboxamide  (cytosol)
   Genes: 1265615.3.2223_6.peg

5. Imidazole-glycerol-3-phosphate synthase (IG3PS), EC 2.4.2.-
   L-glutamine + 5-[(5-phospho-1-deoxyribulos-1-ylamino)methylideneamino]-1-(5-phosphoribosyl)imidazole-4-carboxamide => 5-Amino-1-(5-Phospho-D-ribosyl)imidazole-4-carboxamide + D-erythro-1-(Imidazol-4-yl)glycerol 3-phosphate + L-glutamate + H+  (cytosol)
   Genes: 1265615.3.2224_7.peg

6. imidazoleglycerol-phosphate dehydratase (IGPDH), EC 4.2.1.19
   D-erythro-1-(Imidazol-4-yl)glycerol 3-phosphate => H2O + 3-(Imidazol-4-yl)-2-oxopropyl phosphate  (cytosol)
   Genes: 1265615.3.2225_11_8.peg

7. Histidinol-phosphate aminotransferase (EC 2.6.1.9) (HSTPTr)
   2-Oxoglutarate + L-Histidinol phosphate <=> L-glutamate + 3-(Imidazol-4-yl)-2-oxopropyl phosphate  (cytosol)
   Genes: 1265615.3.2226_9.peg

8. histidinol-phosphatase (HISTP), EC 3.1.3.15
   H2O + L-Histidinol phosphate => L-Histidinol + phosphate  (cytosol)
   Genes: 1265615.3.2225_11_8.peg

9. histidinol dehydrogenase (HISTD), EC 1.1.1.23
   H2O + L-Histidinol + 2 NAD+ => 3 H+ + L-histidine + 2 NADH  (cytosol)
   Genes: 1265615.3.2227_15.peg

10. Histidase (HISD), EC 4.3.1.3
   L-histidine => Ammonium + Urocanate  (cytosol)
   Genes: WP_001095229.1 or SA28_RS25825

11. Urocanase (URCN), EC 4.2.1.49
   H2O + Urocanate => 4-Imidazolone-5-propanoate  (cytosol)
   Genes: SA28_RS06690 or WP_001628670.1

12. Imidazolonepropionase (IZPN), EC 3.5.2.7
   4-Imidazolone-5-propanoate + H2O => N-Formimidoyl-L-glutamate + H+  (cytosol)
   Genes: SA28_RS24295 or WP_001249477.1

13. formimidoylglutamase (FGLU), EC 3.5.3.8
   N-Formimidoyl-L-glutamate + H2O + H+ => Formamide + L-glutamate  (cytosol)
   Genes: SA28_RS24290 or SA28_RS28200

14. Histidine Decarboxylase (HISDC), EC 4.1.1.22, 4.1.1.28
   H+ + L-histidine => CO2 + Histamine  (cytosol)
   Genes: SA28_RS20040 or WP_001005548.1

15. L-histidinol:NAD+ oxidoreductase (HISTDOX)
   L-Histidinol + NAD+ <=> H+ + L-Histidinal + NADH  (cytosol)
   Genes: (SA28_RS16990 or WP_000009622.1) or (SA28_RS16990 or WP_000009622.1)

16. L-histidinal:NAD+ oxidoreductase (HISTLOX)
   H2O + L-Histidinal + NAD+ => 2 H+ + L-histidine + NADH  (cytosol)
   Genes: (WP_000009622.1 or SA28_RS16990) or (SA28_RS16990 or WP_000009622.1)

17. Imidazole Acetaldeyde Dehydrogenase (IMACTD), EC 1.2.1.3
   H2O + imidazole-4-acetaldehyde + NAD+ => 2 H+ + imidazol-4-ylacetate + NADH  (cytosol)
   Genes: SA28_RS07425 or WP_000183988.1 or WP_001097674.1 or WP_000153505.1 or WP_000985847.1 or WP_001075642.1

18. iad[c] amidohydrolase (INHINDH), EC 3.5.1.4
   H2O + Indole-3-acetamide => indole-3-acetate + Ammonium  (cytosol)
   Genes: SA28_RS20400

19. N-Formyl-L-aspartate amidohydrolase (NFASPAH)
   H2O + N-Formyl-L-aspartate <=> L-aspartate + Formate  (cytosol)
   Genes: SA28_RS15945

Genes: 1265615.3.2228_1.peg, SA28_RS24290, SA28_RS28200, WP_001095229.1, SA28_RS25825, SA28_RS20040, WP_001005548.1, 1265615.3.2227_15.peg, SA28_RS16990, WP_000009622.1, 1265615.3.2225_11_8.peg, 1265615.3.2226_9.peg, 1265615.3.2224_7.peg, SA28_RS07425, WP_000183988.1, WP_001097674.1, WP_000153505.1, WP_000985847.1, WP_001075642.1, SA28_RS20400, SA28_RS24295, WP_001249477.1, SA28_RS15945, 1265615.3.2221_5_4.peg, 1265615.3.2223_6.peg, SA28_RS06690, WP_001628670.1